CoA Catabolism in an organism that the file does not name
Subsystem of Published model iAI549, a genome-scale metabolic model of an organism that the file does not name. It holds 1 reaction and 1 gene.
The model file names no subsystems; reactions are grouped by the subsystem or pathway that their identifiers have in BiGG, VMH, KEGG or MetaCyc, so a group may be only a fragment of its pathway.

reaction | equation | compartment | EC | gene rule | PMID
Hydrolase Class RXN R02973 | H2O + Pantetheine => Cysteamine + R Pantothenate | cytosol | 3.5.1.92 | 127 | -